. (ModelSEED/MicrobiomeNotebooks): genome-scale metabolic model of Bifidobacterium catenulatum DSM 16992 = JCM 1194 = LMG 11043
File Bifidobacterium-catenulatum-DSM-16992-MAF-2 in the GitHub repository ModelSEED/MicrobiomeNotebooks.

The model has 986 reactions, 941 metabolites and 578 genes. Metabolites by compartment: cytosol 844, extracellular 97.
The model file names no subsystems; reactions are grouped by the subsystem or pathway that their identifiers have in BiGG, VMH, KEGG or MetaCyc, so a group may be only a fragment of its pathway.

Subsystems (reactions, genes):
- Reactions with no subsystem: 234, 192
- Transport: 100, 106
- Exchange and demand reactions: 100, 0
- Purine metabolism: 52, 36
- Pyrimidine metabolism: 43, 29
- Fatty acid biosynthesis: 24, 9
- Phenylalanine, tyrosine and tryptophan biosynthesis: 21, 17
- Galactose metabolism: 20, 18
- Cysteine and methionine metabolism: 20, 14
- Glycine, serine and threonine metabolism: 20, 22
- Arginine and proline metabolism: 15, 11
- Nicotinate and nicotinamide metabolism: 15, 16
- Alanine, aspartate and glutamate metabolism: 14, 20
- Valine, leucine and isoleucine biosynthesis: 14, 10
- Folate biosynthesis: 13, 6
- Pantothenate and CoA biosynthesis: 13, 9
- Terpenoid backbone biosynthesis: 13, 8
- Methane metabolism: 13, 2
- Lysine biosynthesis: 12, 9
- Glycolysis / Gluconeogenesis: 12, 15
- Pentose phosphate pathway: 11, 13
- Histidine metabolism: 10, 9
- Pentose and glucuronate interconversions: 9, 7
- Thiamine metabolism: 9, 7
- One carbon pool by folate: 9, 6
- Glycerophospholipid metabolism: 9, 2
- Peptidoglycan biosynthesis: 8, 7
- Starch and sucrose metabolism: 8, 18
- Amino sugar and nucleotide sugar metabolism: 8, 6
- Riboflavin metabolism: 7, 2
- Porphyrin and chlorophyll metabolism: 7, 1
- Citrate cycle (TCA cycle): 6, 5
- Vitamin B6 metabolism: 6, 5
- methanofuran biosynthesis: 6, 0
- Valine, leucine and isoleucine degradation: 4, 2
- Carbon fixation in photosynthetic organisms: 4, 4
- Propanoate metabolism: 4, 3
- Glyoxylate and dicarboxylate metabolism: 4, 1
- archaetidylserine and archaetidylethanolamine biosynthesis: 4, 0
- Taurine and hypotaurine metabolism: 3, 2
- Streptomycin biosynthesis: 3, 4
- D-Glutamine and D-glutamate metabolism: 3, 3
- superpathway of chorismate metabolism: 2, 2
- Inositol phosphate metabolism: 2, 1
- Phenylalanine metabolism: 2, 7
- Pyruvate metabolism: 2, 2
- Lipoic acid metabolism: 2, 1
- Biotin metabolism: 2, 1
- Nitrogen metabolism: 2, 1
- Tyrosine metabolism: 2, 1
- D-Alanine metabolism: 2, 2
- Sulfur metabolism: 2, 1
- long-chain fatty acid activation: 2, 4
- thiazole biosynthesis II (aerobic bacteria): 2, 2
- archaetidylinositol biosynthesis: 2, 1
- Lysine degradation: 2, 0
- coenzyme M biosynthesis I: 2, 0
- beta-Alanine metabolism: 2, 0
- methylglyoxal degradation VI: 1, 1
- Biosynthesis of siderophore group nonribosomal peptides: 1, 1
- S-adenosyl-L-methionine cycle I: 1, 1
- (aminomethyl)phosphonate degradation: 1, 1
- sporopollenin precursors biosynthesis: 1, 1
- Fatty Acid Degradation: 1, 1
- Steroid hormone biosynthesis: 1, 2
- L-lysine biosynthesis I: 1, 1
- glycerol degradation I: 1, 1
- superpathway of phospholipid biosynthesis I (bacteria): 1, 1
- Ubiquinone and other terpenoid-quinone biosynthesis: 1, 6
- Fructose and mannose metabolism: 1, 1
- glycerol degradation V: 1, 1
- Glutathione metabolism: 1, 4
- heterolactic fermentation: 1, 2
- Butanoate metabolism: 1, 4
- Biosynthesis of unsaturated fatty acids: 1, 1
- ophiobolin F biosynthesis: 1, 1
- enterobacterial common antigen biosynthesis: 1, 1
- aerobic respiration I (cytochrome c): 1, 2
- Fatty acid elongation: 1, 1
- Benzoate degradation: 1, 2
- Carbon fixation pathways in prokaryotes: 1, 2
- Glycerolipid metabolism: 1, 1
- Aminobenzoate degradation: 1, 2
- superpathway of histidine, purine, and pyrimidine biosynthesis: 1, 2
- superpathway of purine nucleotides de novo biosynthesis II: 1, 1
- pentose phosphate pathway (oxidative branch) I: 1, 1
- lactate biosynthesis (archaea): 1, 1
- base-degraded thiamine salvage: 1, 1
- biotin biosynthesis I: 1, 2
- pyruvate fermentation to acetate and lactate I: 1, 1
- superpathway of branched chain amino acid biosynthesis: 1, 2
- thiamine diphosphate biosynthesis I (E. coli): 1, 1
- methylerythritol phosphate pathway I: 1, 1
- glucosylglycerate biosynthesis I: 1, 2
- thioredoxin pathway: 1, 2
- glycogen degradation I: 1, 1
- thiazole component of thiamine diphosphate biosynthesis I: 1, 2
- tetrahydromethanopterin biosynthesis: 1, 1
- Tryptophan metabolism: 1, 0
- aminopropanol phosphate biosynthesis II: 1, 0
- L-lysine degradation VII: 1, 0
- L-lysine degradation VI: 1, 0

Biomass reaction GramNegativeBiomass: 0.0332 DNA + 0.6256 Protein + 0.2202 mRNA + 0.00548423 CoM + 0.00548423 5-O-({[(2S)-1-{[(1S)-1-carboxylato-4-{[(1S)-1-carboxylato-4-{[(1S)-1,3-dicarboxylatopropyl]amino}-4-oxobutyl]amino}-4-oxobutyl]amino}-1-oxopropan-2-yl]oxy}phosphinato)-1-deoxy-1-(8-hydroxy-2,4-dioxo-2H-pyrimido[4,5-b]quinolin-3-id-10(4H)-yl)-D-ribitol + 0.00548423 Calomide + 0.00548423 HTP + 0.00548423 Tetrahydrofolate + 0.00548423 Acetyl-CoA + 0.00548423 CoA + 0.00548423 NAD + 0.00548423 NADH + 0.00548423 NADP + 0.00548423 NADPH + 0.00548423 Succinyl-CoA + 0.00548423 methanofuran b + 0.00548423 Putrescine + 0.00548423 Spermidine + 0.00548423 ACP + 0.0106068 2,3-bis-O-geranylgeranyl-sn-glycero-1-phosphoethanolamine + 0.0106068 (2S)-2,3-bis{[(3R,7R,11R)-3,7,11,15-tetramethylhexadecyl]oxy}propyl (1S,2R,3S,4S,5R,6R)-2,3,4,6-tetrahydroxy-5-(phosphonatooxy)cyclohexyl phosphate + 0.0106068 2,3-O-diphytanyl-sn-glycero-1-phospho-myo-inositol + 0.0106068 2,3-O-phytanyl-sn-glycero-1-phosphoethanolamine + 0.0106068 (2S,8S,12E,16E,20E)-2-azaniumyl-13,17,21,25-tetramethyl-5-oxido-8-{[(2E,6E,10E)-3,7,11,15-tetramethylhexadeca-2,6,10,14-tetraen-1-yl]oxy}-4,6,10-trioxa-5-phosphahexacosa-12,16,20,24-tetraen-1-oate 5-oxide + 0.0106068 (2S,8S,13R,17R,21R)-2-azaniumyl-13,17,21,25-tetramethyl-5-oxido-8-{[(3R,7R,11R)-3,7,11,15-tetramethylhexadecyl]oxy}-4,6,10-trioxa-5-phosphahexacosan-1-oate 5-oxide + 0.00432681 UDP-glucose + 0.00432681 UDP-galactose + 0.00432681 UDP-N-acetyl-D-galactosamine + 0.00432681 UDPglucuronate + 40 ATP + 40 H2O => 0.00548423 Dimethylbenzimidazole + 0.00548423 Cobinamide + 39.9945 ADP + 0.00548423 apo-ACP + 39.9945 Phosphate + 40 H+ + Biomass